Phenylalanine metabolism - Francisella tularensis subsp. holarctica PHIT-FT049
KEGG pathway fto00360
Organism: Francisella tularensis subsp. holarctica PHIT-FT049 (Prokaryotes > Bacteria > other Gammaproteobacteria > Francisella)
Derived from the reference map by orthology, which does not show that the pathway is active here.
Class: Metabolism > Amino acid metabolism

[Reactions]
Phenylpyruvate <=> L-Phenylalanine. L-Phenylalanine + 2-Oxoglutarate <=> Phenylpyruvate + L-Glutamate (R00694, EC 2.6.1.1). Catalysed by aspartate aminotransferase: X557_02055, X557_04210.
L-Phenylalanine => 2-Phenylacetamide. L-Phenylalanine + Oxygen <=> 2-Phenylacetamide + CO2 (R00698, EC 1.11.1.21). Catalysed by catalase-peroxidase: X557_07765.
